Listeria grayi DSM 20601 (opencobra/cobratoolbox): Vitamin B2 metabolism
Organism: Listeria grayi DSM 20601
13 reactions and 14 genes.

1. 3,4-Dihydroxy-2-butanone-4-phosphate synthase, EC 4.1.99.12
   D-ribulose 5-phosphate(2-) → 3,4-dihydroxy-2-butanone 4-phosphate + Formate + H+  (cytosol)
   Genes: 525367.9.peg.1005

2. riboflavin synthase, EC 2.5.1.78, 2.5.1.9
   4-(1-D-Ribitylamino)-5-aminouracil + 3,4-dihydroxy-2-butanone 4-phosphate → 6,7-Dimethyl-8-(1-D-ribityl)lumazine + 2 H2O + phosphate  (cytosol)
   Genes: 525367.9.peg.1006

3. riboflavin synthase, EC 2.5.1.9
   2 6,7-Dimethyl-8-(1-D-ribityl)lumazine → 4-(1-D-Ribitylamino)-5-aminouracil + Riboflavin  (cytosol)
   Genes: 525367.9.peg.1004

4. Riboflavin Kinase, EC 2.7.1.26
   ATP + Riboflavin → ADP + FMN + H+  (cytosol)
   Genes: 525367.9.peg.572 or 525367.9.peg.764

5. FMN Adenylyltransferase, EC 2.7.7.2
   ATP + FMN + H+ → FAD + Diphosphate  (cytosol)
   Genes: 525367.9.peg.572 or 525367.9.peg.764

6. FMN reductase, EC 1.5.1.-, 1.5.1.36, 1.5.1.39
   FMN + H+ + NADH → Reduced FMN + NAD+  (cytosol)
   Genes: 525367.9.peg.1334 or 525367.9.peg.1348

7. FMN reductase, EC 1.5.1.-, 1.5.1.38, 1.5.1.39
   FMN + H+ + NADPH → Reduced FMN + NADP+  (cytosol)
   Genes: 525367.9.peg.1334 or 525367.9.peg.1348 or 525367.9.peg.1932

8. Ferroxidase, EC 1.16.3.1
   4 Fe2+ + 4 H+ + O2 → 4 Fe3+ + 2 H2O  (cytosol)
   Genes: 525367.9.peg.952

9. GTP cyclohydrolase II
   GTP + 3 H2O → 2,5-Diamino-6-hydroxy-4-(5-phosphoribosylamino)-pyrimidine + Formate + 2 H+ + Diphosphate  (cytosol)
   Genes: 525367.9.peg.1005

10. diaminohydroxyphosphoribosylaminopyrimidine deaminase
   2,5-Diamino-6-hydroxy-4-(5-phosphoribosylamino)-pyrimidine + H2O + H+ → 5-Amino-6-(5-phosphoribosylamino)uracil + Ammonium  (cytosol)
   Genes: 525367.9.peg.1003

11. 5-amino-6-(5-phosphoribosylamino)uracil reductase, EC 1.1.1.193
   5-Amino-6-(5-phosphoribosylamino)uracil + H+ + NADPH → 5-Amino-6-(5-phosphoribitylamino)uracil + NADP+  (cytosol)
   Genes: 525367.9.peg.1003

12. pyrimidine phosphatase, EC 3.1.3.-, 3.1.3.104
   5-Amino-6-(5-phosphoribitylamino)uracil + H2O → 4-(1-D-Ribitylamino)-5-aminouracil + phosphate  (cytosol)

13. GTP diphosphokinase, EC 2.7.6.5
   ATP + GTP → AMP + Guanosine 3-diphosphate 5-triphosphate + H+  (cytosol)
   Genes: 525367.9.peg.1555 or 525367.9.peg.1569 or 525367.9.peg.364 or 525367.9.peg.978